Pyrimidine catabolism in Lactobacillus paracasei subsp paracasei Lpp120
Subsystem of AGORA2 Lactobacillus paracasei subsp paracasei Lpp120, a genome-scale metabolic model of Lactobacillus paracasei subsp paracasei Lpp120, version 2.01. It holds 9 reactions and 13 genes.
Reactions are grouped by the subsystem they have in other AGORA2 strains.

- 2-Deoxy-5-hydroxymethylcytidine-5-diphosphate + ATP <-> 2-Deoxy-5-hydroxymethylcytidine-5-triphosphate + ADP in the cytoplasm. ATP:2-deoxy-5-hydroxymethylcytidine-5-diphosphate phosphotransferase, encoded by WP_003563911.1.
- dCMP + H2O + H+ -> dUMP + Ammonium in the cytoplasm. dCMP deaminase irreversible, encoded by LPP120_RS10380.
- dCTP + 2 H2O -> dUMP + Ammonium + Diphosphate in the cytoplasm. dCTP aminohydrolase (dUMP-forming), encoded by LPP120_RS07180 or WP_003570376.1.
- Deoxycytidine + H2O + H+ -> Deoxyuridine + Ammonium in the cytoplasm. Deoxycytidine Deaminase (EC 3.5.4.5), encoded by WP_003570376.1 or LPP120_RS07180 or LPP120_RS04800.
- (S)-dihydroorotate + NAD+ -> H+ + NADH + Orotate in the cytoplasm. NAD dependent dihydoorotic acid dehydrogenase, encoded by 1256223.3.407_11.peg.
- dUTP + H2O -> dUMP + H+ + Diphosphate in the cytoplasm. DUTP Diphosphatase (EC 3.6.1.-, 3.6.1.23, 3.6.1.9), encoded by LPP120_RS08290 or WP_003564150.1 or LPP120_RS07485.
- Cytidine + H2O + H+ -> Ammonium + Uridine in the cytoplasm. Cytidine Deaminase (EC 3.5.4.5), encoded by LPP120_RS07180 or WP_003570376.1 or LPP120_RS04800.
- phosphate + Uridine <-> alpha-D-Ribose 1-phosphate + uracil in the cytoplasm. Pyrimidine-Nucleoside Phosphorylase (Uracil) (EC 2.4.2.2, 2.4.2.3), encoded by WP_032760169.1 or LPP120_RS09610 or LPP120_RS06960 or WP_003591669.1.
- cytosine + alpha-D-Ribose 1-phosphate <-> Cytidine + phosphate in the cytoplasm. pyrimidine nucleoside phosphorylase cytosine (EC 2.4.2.2), encoded by WP_032760169.1 or LPP120_RS09610.

Genes: WP_003563911.1, LPP120_RS07180, WP_003570376.1, LPP120_RS04800, LPP120_RS10380, 1256223.3.407_11.peg, LPP120_RS08290, WP_003564150.1, LPP120_RS07485, WP_032760169.1, LPP120_RS09610, LPP120_RS06960, WP_003591669.1